A KEGG organism pathway
Organism: Staphylococcus lutrae (Prokaryotes > Bacteria > Bacilli > Staphylococcus) (part 3 of 6)
Genes are placed on KEGG's reference pathway by orthology. The organism may not use every step.

Reaction sequence 34:
Step 2: New starting compound: 4-Amino-5-hydroxymethyl-2-methylpyrimidine <=> 4-Amino-2-methyl-5-(phosphooxymethyl)pyrimidine. ATP + 4-Amino-5-hydroxymethyl-2-methylpyrimidine <=> ADP + 4-Amino-2-methyl-5-(phosphooxymethyl)pyrimidine (R03471, EC 2.7.1.49). Catalysed by hydroxymethylpyrimidine/phosphomethylpyrimidine kinase: B5P37_02480.
Step 3: 4-Amino-2-methyl-5-(phosphooxymethyl)pyrimidine <=> 4-Amino-5-hydroxymethyl-2-methylpyrimidine diphosphate. ATP + 4-Amino-2-methyl-5-(phosphooxymethyl)pyrimidine <=> ADP + 4-Amino-5-hydroxymethyl-2-methylpyrimidine diphosphate (R04509, EC 2.7.4.7). Catalysed by hydroxymethylpyrimidine/phosphomethylpyrimidine kinase: B5P37_02480.
Step 4: 4-Amino-5-hydroxymethyl-2-methylpyrimidine diphosphate + 4-Methyl-5-(2-phosphooxyethyl)thiazole <=> Thiamin monophosphate. 4-Amino-5-hydroxymethyl-2-methylpyrimidine diphosphate + 4-Methyl-5-(2-phosphooxyethyl)thiazole <=> Diphosphate + Thiamin monophosphate (R03223, EC 2.5.1.3). Catalysed by thiamine-phosphate pyrophosphorylase: B5P37_02470.

Reaction sequence 35:
Step 1: Dimethylallyl diphosphate + Isopentenyl diphosphate <=> Geranyl diphosphate. Dimethylallyl diphosphate + Isopentenyl diphosphate <=> Diphosphate + Geranyl diphosphate (R01658, EC 2.5.1.1). Catalysed by geranylgeranyl diphosphate synthase, type II: B5P37_11655.
Step 2: Geranyl diphosphate + Isopentenyl diphosphate <=> trans,trans-Farnesyl diphosphate. Geranyl diphosphate + Isopentenyl diphosphate <=> Diphosphate + trans,trans-Farnesyl diphosphate (R02003, EC 2.5.1.10). Catalysed by geranylgeranyl diphosphate synthase, type II: B5P37_11655.
Step 3: trans,trans-Farnesyl diphosphate + Isopentenyl diphosphate <=> Geranylgeranyl diphosphate. trans,trans-Farnesyl diphosphate + Isopentenyl diphosphate <=> Diphosphate + Geranylgeranyl diphosphate (R02061, EC 2.5.1.29). Catalysed by geranylgeranyl diphosphate synthase, type II: B5P37_11655.

Reaction sequence 36:
Step 1: alpha-D-Glucose <=> alpha-D-Glucose 6-phosphate. Reaction R01786 (B5P37_00065), as in step 1 of reaction sequence 7.
Step 2: alpha-D-Glucose 6-phosphate <=> D-Glucose 1-phosphate. D-Glucose 1-phosphate <=> alpha-D-Glucose 6-phosphate (R00959, EC 5.4.2.2). Catalysed by phosphoglucomutase: B5P37_09290.
Step 3: D-Glucose 1-phosphate <=> UDP-glucose. UTP + D-Glucose 1-phosphate <=> Diphosphate + UDP-glucose (R00289, EC 2.7.7.9). Catalysed by UTP--glucose-1-phosphate uridylyltransferase: B5P37_04905.

Reaction sequence 37:
Step 1: Choline <=> Betaine aldehyde. Choline + Acceptor <=> Betaine aldehyde + Reduced acceptor (R01025, EC 1.1.99.1). Catalysed by choline dehydrogenase: B5P37_04800.
Step 2: Betaine aldehyde <=> Betaine. Betaine aldehyde + NAD+ + H2O <=> Betaine + NADH + 2 H+ (R02565, EC 1.2.1.8). Catalysed by betaine-aldehyde dehydrogenase: B5P37_04805. Alternatively: Betaine aldehyde + NADP+ + H2O <=> Betaine + NADPH + 2 H+ (R02566, EC 1.2.1.8). Catalysed by betaine-aldehyde dehydrogenase: B5P37_04805.

Reaction sequence 38:
Step 1: Pyruvate + Thiamin diphosphate => 2-(alpha-Hydroxyethyl)thiamine diphosphate. Pyruvate + Thiamin diphosphate <=> 2-(alpha-Hydroxyethyl)thiamine diphosphate + CO2 (R00014, EC 1.2.4.1, 2.2.1.6). Catalysed by pyruvate dehydrogenase E1 component subunit alpha: B5P37_05665, B5P37_09530; pyruvate dehydrogenase E1 component subunit beta: B5P37_05660, B5P37_09535; acetolactate synthase I/II/III large subunit: B5P37_02260; acetolactate synthase I/III small subunit: B5P37_02265.
Step 2: 2-(alpha-Hydroxyethyl)thiamine diphosphate + Enzyme N6-(lipoyl)lysine <=> [Dihydrolipoyllysine-residue acetyltransferase] S-acetyldihydrolipoyllysine + Thiamin diphosphate (R03270, EC 1.2.4.1). Catalysed by pyruvate dehydrogenase E1 component subunit alpha: B5P37_05665, B5P37_09530; pyruvate dehydrogenase E1 component subunit beta: B5P37_05660, B5P37_09535.
Step 3: [Dihydrolipoyllysine-residue acetyltransferase] S-acetyldihydrolipoyllysine => Acetyl-CoA + Enzyme N6-(dihydrolipoyl)lysine. Acetyl-CoA + Enzyme N6-(dihydrolipoyl)lysine <=> CoA + [Dihydrolipoyllysine-residue acetyltransferase] S-acetyldihydrolipoyllysine (R02569, EC 2.3.1.12). Catalysed by pyruvate dehydrogenase E2 component (dihydrolipoyllysine-residue acetyltransferase): B5P37_05655, B5P37_09540.
Alternative to steps 1-3: Pyruvate <=> Acetyl-CoA. Pyruvate + CoA + NAD+ <=> Acetyl-CoA + CO2 + NADH + H+ (R00209, EC 1.2.1.104). Catalysed by pyruvate dehydrogenase E1 component subunit alpha: B5P37_05665, B5P37_09530; pyruvate dehydrogenase E1 component subunit beta: B5P37_05660, B5P37_09535; dihydrolipoyl dehydrogenase: B5P37_05650, B5P37_09545, B5P37_11615; pyruvate dehydrogenase E2 component (dihydrolipoyllysine-residue acetyltransferase): B5P37_05655, B5P37_09540. Alternatively: 2 Reduced ferredoxin + Acetyl-CoA + CO2 + 2 H+ <=> 2 Oxidized ferredoxin + Pyruvate + CoA (R01196, EC 1.2.7.11). Catalysed by 2-oxoglutarate/2-oxoacid ferredoxin oxidoreductase subunit alpha: B5P37_10640; 2-oxoglutarate/2-oxoacid ferredoxin oxidoreductase subunit beta: B5P37_10645.
Step 4: Enzyme N6-(dihydrolipoyl)lysine <=> Enzyme N6-(lipoyl)lysine. Reaction R07618 (B5P37_05650, B5P37_09545, B5P37_11615), as in step 6 of reaction sequence 2.

Reaction sequence 39:
Step 1: Carbamoyl phosphate + L-Ornithine <=> L-Citrulline. Carbamoyl phosphate + L-Ornithine <=> Orthophosphate + L-Citrulline (R01398, EC 2.1.3.3). Catalysed by ornithine carbamoyltransferase: B5P37_04790.
Step 2: L-Citrulline + L-Aspartate <=> N-(L-Arginino)succinate. ATP + L-Citrulline + L-Aspartate <=> AMP + Diphosphate + N-(L-Arginino)succinate (R01954, EC 6.3.4.5). Catalysed by argininosuccinate synthase: B5P37_08795.
Step 3: N-(L-Arginino)succinate <=> L-Arginine + Fumarate. N-(L-Arginino)succinate <=> Fumarate + L-Arginine (R01086, EC 4.3.2.1). Catalysed by argininosuccinate lyase: B5P37_08790.

Reaction sequence 40:
Step 1: L-Ornithine <=> D-Ornithine (R00672, EC 5.1.1.12). Catalysed by ornithine racemase: B5P37_02885.
Step 2: D-Ornithine + Citrate <=> N5-Citryl-D-ornithine. D-Ornithine + Citrate + ATP <=> N5-Citryl-D-ornithine + AMP + Diphosphate (R12353, EC 6.3.2.58). Catalysed by D-ornithine---citrate ligase: B5P37_02900.
Step 3: N5-Citryl-D-ornithine + Citrate <=> Staphyloferrin A. N5-Citryl-D-ornithine + Citrate + ATP <=> Staphyloferrin A + AMP + Diphosphate (R12354, EC 6.3.2.57). Catalysed by staphyloferrin A synthase: B5P37_02890.

Reaction sequence 41:
Step 1: Octanoyl-[acp] <=> [Glycine cleavage system H]-N6-octanoyl-L-lysine. Octanoyl-[acp] + Glycine cleavage system H <=> [Glycine cleavage system H]-N6-octanoyl-L-lysine + Acyl-carrier protein (R12428, EC 2.3.1.181). Catalysed by lipoyl(octanoyl) transferase: B5P37_11710.
Step 2: [Glycine cleavage system H]-N6-octanoyl-L-lysine <=> Dihydrolipoylprotein. [Glycine cleavage system H]-N6-octanoyl-L-lysine + [Fe-S] cluster scaffold protein carrying a [4Fe-4S]2+ cluster + 2 S-Adenosyl-L-methionine + 2 Reduced [2Fe-2S] ferredoxin + 8 H+ <=> Dihydrolipoylprotein + [Fe-S] cluster scaffold protein + 2 Hydrogen sulfide + 4 Fe2+ + 2 L-Methionine + 2 5'-Deoxyadenosine + 2 Oxidized [2Fe-2S] ferredoxin (R12424, EC 2.8.1.8). Catalysed by lipoyl synthase: B5P37_08630.
Step 3: Dihydrolipoylprotein <=> Enzyme N6-(dihydrolipoyl)lysine. Dihydrolipoylprotein + Lipoyl-carrier protein E2 <=> Glycine cleavage system H + Enzyme N6-(dihydrolipoyl)lysine (R12432, EC 2.3.1.204). Catalysed by lipoyl-[GcvH]:protein N-lipoyltransferase: B5P37_07375.

Reaction sequence 42:
Step 1: L-Histidine <=> D-Histidine (R12313, EC 5.1.1.24). Catalysed by histidine racemase: B5P37_06425.
Step 2: D-Histidine <=> (2S)-2-Amino-4-{[(1R)-1-carboxy-2-(1H-imidazol-4-yl)ethyl]amino}butanoate. S-Adenosyl-L-methionine + D-Histidine <=> (2S)-2-Amino-4-{[(1R)-1-carboxy-2-(1H-imidazol-4-yl)ethyl]amino}butanoate + 5'-Methylthioadenosine (R12341, EC 2.5.1.152). Catalysed by histidine 2-aminobutanoyltransferase: B5P37_06430.
Step 3: (2S)-2-Amino-4-{[(1R)-1-carboxy-2-(1H-imidazol-4-yl)ethyl]amino}butanoate <=> Staphylopine. Staphylopine + NADP+ + H2O <=> (2S)-2-Amino-4-{[(1R)-1-carboxy-2-(1H-imidazol-4-yl)ethyl]amino}butanoate + Pyruvate + NADPH + H+ (R12237, EC 1.5.1.52). Catalysed by staphylopine/pseudopaline/yersinopine dehydrogenase: B5P37_06435.

Reaction sequence 43:
Step 1: L-Serine <=> O-Acetyl-L-serine. L-Serine + Acetyl-CoA <=> O-Acetyl-L-serine + CoA (R00586, EC 2.3.1.30). Catalysed by serine O-acetyltransferase: B5P37_07070.
Step 2: O-Acetyl-L-serine + Hydrogen sulfide <=> L-Cysteine. O-Acetyl-L-serine + Hydrogen sulfide <=> L-Cysteine + Acetate (R00897, EC 2.5.1.47). Catalysed by cysteine synthase: B5P37_06865.

Reaction sequence 44:
Step 1: Acetyl-CoA <=> Acetyl phosphate. Acetyl-CoA + Orthophosphate <=> CoA + Acetyl phosphate (R00230, EC 2.3.1.8). Catalysed by phosphate acetyltransferase: B5P37_07380.
Step 2: Acetyl phosphate <=> Acetate. ATP + Acetate <=> ADP + Acetyl phosphate (R00315, EC 2.7.2.1). Catalysed by acetate kinase: B5P37_00835.

Reaction sequence 45:
Step 1: UDP-N-acetyl-alpha-D-glucosamine <=> UDP-N-acetyl-D-mannosamine (R00420, EC 5.1.3.14). Catalysed by UDP-N-acetylglucosamine 2-epimerase (non-hydrolysing): B5P37_02565.
Step 2: UDP-N-acetyl-D-mannosamine <=> UDP-N-acetyl-D-mannosaminouronate. UDP-N-acetyl-D-mannosamine + 2 NAD+ + H2O <=> UDP-N-acetyl-D-mannosaminouronate + 2 NADH + 2 H+ (R03317, EC 1.1.1.336). Catalysed by UDP-N-acetyl-D-mannosaminuronic acid dehydrogenase: B5P37_09295.

Reaction sequence 46 (genes listed for only part of it):
Step 1: Acetyl-CoA <=> Pyruvate. Reaction R01196 (B5P37_10640, B5P37_10645), as in the alternative to steps 1-3 of reaction sequence 38.
Step 2: Pyruvate <=> Phosphoenolpyruvate. ATP + Pyruvate + Orthophosphate <=> AMP + Phosphoenolpyruvate + Diphosphate (R00206, EC 2.7.9.1). Catalysed by pyruvate, orthophosphate dikinase: B5P37_06570.
Step 3: Phosphoenolpyruvate <=> Oxaloacetate. Reaction R00345. No gene is listed for this step.
Alternative to steps 2-3: Pyruvate <=> Oxaloacetate. ATP + Pyruvate + HCO3- <=> ADP + Orthophosphate + Oxaloacetate (R00344, EC 6.4.1.1). Catalysed by pyruvate carboxylase: B5P37_09635.
Step 4: Oxaloacetate <=> (S)-Malate. Reaction R00342 (B5P37_07880), as in step 10 of reaction sequence 2.
Step 5: (S)-Malate <=> Fumarate. Reaction R01082 (B5P37_01500), as in step 9 of reaction sequence 2.
Step 6: Fumarate <=> Succinate. Reaction R02164 (B5P37_09785, B5P37_09790, B5P37_09780), as in step 8 of reaction sequence 2.
Step 7: Succinate <=> Succinyl-CoA. Reaction R00405 (B5P37_10390, B5P37_10385), as in step 7 of reaction sequence 2.
Step 8: Succinyl-CoA <=> 2-Oxoglutarate. Reaction R01197 (B5P37_10640, B5P37_10645), as in the alternative to steps 4-5 of reaction sequence 2.
Step 9: 2-Oxoglutarate <=> Isocitrate. Reaction R00267 (B5P37_00755), as in step 3 of reaction sequence 2.
Step 10: Isocitrate <=> cis-Aconitate. Reaction R01900 (B5P37_10960), as in step 2 of reaction sequence 2.
Step 11: cis-Aconitate <=> Citrate. Reaction R01325 (B5P37_10960), as in step 2 of reaction sequence 2.
Step 12: Citrate <=> (3S)-Citryl-CoA. Reaction R01322. No gene is listed for this step.
Step 13: (3S)-Citryl-CoA <=> Oxaloacetate + Acetyl-CoA. Reaction R00354. No gene is listed for this step.

Reaction sequence 47 (genes listed for only part of it):
Step 1: 5-Phospho-alpha-D-ribose 1-diphosphate <=> 1-(5-Phospho-D-ribosyl)-ATP. 1-(5-Phospho-D-ribosyl)-ATP + Diphosphate <=> ATP + 5-Phospho-alpha-D-ribose 1-diphosphate (R01071, EC 2.4.2.17). Catalysed by ATP phosphoribosyltransferase: B5P37_04750.
Step 2: 1-(5-Phospho-D-ribosyl)-ATP <=> Phosphoribosyl-AMP. 1-(5-Phospho-D-ribosyl)-ATP + H2O <=> Phosphoribosyl-AMP + Diphosphate (R04035, EC 3.6.1.31). Catalysed by phosphoribosyl-AMP cyclohydrolase / phosphoribosyl-ATP pyrophosphohydrolase: B5P37_04785.
Step 3: Phosphoribosyl-AMP <=> 5-(5-Phospho-D-ribosylaminoformimino)-1-(5-phosphoribosyl)-imidazole-4-carboxamide. Phosphoribosyl-AMP + H2O <=> 5-(5-Phospho-D-ribosylaminoformimino)-1-(5-phosphoribosyl)-imidazole-4-carboxamide (R04037, EC 3.5.4.19). Catalysed by phosphoribosyl-AMP cyclohydrolase / phosphoribosyl-ATP pyrophosphohydrolase: B5P37_04785.
Step 4: 5-(5-Phospho-D-ribosylaminoformimino)-1-(5-phosphoribosyl)-imidazole-4-carboxamide <=> N-(5'-Phospho-D-1'-ribulosylformimino)-5-amino-1-(5''-phospho-D-ribosyl)-4-imidazolecarboxamide (R04640, EC 5.3.1.16). Catalysed by phosphoribosylformimino-5-aminoimidazole carboxamide ribotide isomerase: B5P37_04775.
Step 5: N-(5'-Phospho-D-1'-ribulosylformimino)-5-amino-1-(5''-phospho-D-ribosyl)-4-imidazolecarboxamide <=> D-erythro-1-(Imidazol-4-yl)glycerol 3-phosphate. N-(5'-Phospho-D-1'-ribulosylformimino)-5-amino-1-(5''-phospho-D-ribosyl)-4-imidazolecarboxamide + L-Glutamine <=> D-erythro-1-(Imidazol-4-yl)glycerol 3-phosphate + 1-(5'-Phosphoribosyl)-5-amino-4-imidazolecarboxamide + L-Glutamate (R04558, EC 4.3.2.10). Catalysed by imidazole glycerol-phosphate synthase subunit HisF: B5P37_04780; imidazole glycerol-phosphate synthase subunit HisH: B5P37_04770.
Step 6: D-erythro-1-(Imidazol-4-yl)glycerol 3-phosphate <=> 3-(Imidazol-4-yl)-2-oxopropyl phosphate. D-erythro-1-(Imidazol-4-yl)glycerol 3-phosphate <=> 3-(Imidazol-4-yl)-2-oxopropyl phosphate + H2O (R03457, EC 4.2.1.19). Catalysed by imidazoleglycerol-phosphate dehydratase: B5P37_04765.
Step 7: 3-(Imidazol-4-yl)-2-oxopropyl phosphate <=> L-Histidinol phosphate. L-Histidinol phosphate + 2-Oxoglutarate <=> 3-(Imidazol-4-yl)-2-oxopropyl phosphate + L-Glutamate (R03243, EC 2.6.1.9). Catalysed by histidinol-phosphate aminotransferase: B5P37_04760, B5P37_08010.
Step 8: L-Histidinol phosphate <=> L-Histidinol. Reaction R03013. No gene is listed for this step.
Step 9: L-Histidinol <=> L-Histidinal. L-Histidinol + NAD+ <=> L-Histidinal + NADH + H+ (R03012, EC 1.1.1.23). Catalysed by histidinol dehydrogenase: B5P37_04755.
Step 10: L-Histidinal <=> L-Histidine. L-Histidinal + H2O + NAD+ <=> L-Histidine + NADH + H+ (R01163, EC 1.1.1.23). Catalysed by histidinol dehydrogenase: B5P37_04755.

Reaction sequence 48 (genes listed for only part of it):
Step 1: L-Glutamate <=> L-Glutamyl-tRNA(Glu). tRNA(Glu) + L-Glutamate + ATP <=> L-Glutamyl-tRNA(Glu) + Diphosphate + AMP (R05578, EC 6.1.1.24). Catalysed by nondiscriminating glutamyl-tRNA synthetase: B5P37_07065.
Step 2: L-Glutamyl-tRNA(Glu) <=> (S)-4-Amino-5-oxopentanoate. Reaction R04109 (B5P37_00655), as in step 1 of reaction sequence 11.
Step 3: (S)-4-Amino-5-oxopentanoate <=> 5-Aminolevulinate. Reaction R02272 (B5P37_00630, B5P37_01740), as in step 2 of reaction sequence 11.
Step 4: 5-Aminolevulinate <=> Porphobilinogen. Reaction R00036 (B5P37_00635), as in step 3 of reaction sequence 11.
Step 5: Porphobilinogen <=> Hydroxymethylbilane. Reaction R00084 (B5P37_00645), as in step 4 of reaction sequence 11.
Step 6: Hydroxymethylbilane <=> Uroporphyrinogen III. Reaction R03165 (B5P37_00640), as in step 5 of reaction sequence 11.
Step 7: Uroporphyrinogen III <=> Coproporphyrinogen III. Reaction R03197 (B5P37_01390), as in step 6 of reaction sequence 11.
Step 8: Coproporphyrinogen III <=> Protoporphyrinogen IX. Reaction R03220 or R06895. No gene is listed for this step.
Step 9: Protoporphyrinogen IX <=> Protoporphyrin. Protoporphyrinogen IX + 3 Oxygen <=> Protoporphyrin + 3 Hydrogen peroxide (R03222, EC 1.3.3.4). Catalysed by protoporphyrinogen/coproporphyrinogen III oxidase: B5P37_01380.
Step 10: Protoporphyrin <=> Heme. Protoporphyrin + Fe2+ <=> Heme + 2 H+ (R00310, EC 4.98.1.1). Catalysed by protoporphyrin/coproporphyrin ferrochelatase: B5P37_01385.

Reaction sequence 49 (genes listed for only part of it):
Step 1: L-Aspartate <=> 4-Phospho-L-aspartate. Reaction R00480. No gene is listed for this step.
Step 2: 4-Phospho-L-aspartate <=> L-Aspartate 4-semialdehyde. L-Aspartate 4-semialdehyde + Orthophosphate + NADP+ <=> 4-Phospho-L-aspartate + NADPH + H+ (R02291, EC 1.2.1.11). Catalysed by aspartate-semialdehyde dehydrogenase: B5P37_11085.
Step 3: L-Aspartate 4-semialdehyde <=> L-Homoserine. L-Homoserine + NAD+ <=> L-Aspartate 4-semialdehyde + NADH + H+ (R01773, EC 1.1.1.3). Catalysed by homoserine dehydrogenase: B5P37_10850. Alternatively: L-Homoserine + NADP+ <=> L-Aspartate 4-semialdehyde + NADPH + H+ (R01775, EC 1.1.1.3). Catalysed by homoserine dehydrogenase: B5P37_10850.
Step 4: L-Homoserine <=> O-Succinyl-L-homoserine. Reaction R01777. No gene is listed for this step.
Step 5: O-Succinyl-L-homoserine <=> L-Cystathionine. O-Succinyl-L-homoserine + L-Cysteine <=> L-Cystathionine + Succinate (R03260, EC 2.5.1.48). Catalysed by cystathionine gamma-synthase: B5P37_06070.
Step 6: From the product of step 3: L-Homoserine <=> O-Phospho-L-homoserine. ATP + L-Homoserine <=> ADP + O-Phospho-L-homoserine (R01771, EC 2.7.1.39). Catalysed by homoserine kinase: B5P37_10860.
Step 7: O-Phospho-L-homoserine <=> L-Cystathionine. Reaction R13363. No gene is listed for this step.
Step 8: L-Cystathionine <=> L-Homocysteine. L-Cystathionine + H2O <=> L-Homocysteine + Ammonia + Pyruvate (R01286, EC 4.4.1.13). Catalysed by cysteine-S-conjugate beta-lyase: B5P37_06065.
Step 9: L-Homocysteine <=> L-Methionine. 5-Methyltetrahydrofolate + L-Homocysteine <=> Tetrahydrofolate + L-Methionine (R00946, EC 2.1.1.13). Catalysed by methionine synthase / methylenetetrahydrofolate reductase (NADH): B5P37_06060. Alternatively: 5-Methyltetrahydropteroyltri-L-glutamate + L-Homocysteine <=> Tetrahydropteroyltri-L-glutamate + L-Methionine (R04405, EC 2.1.1.14). Catalysed by 5-methyltetrahydropteroyltriglutamate--homocysteine methyltransferase: B5P37_06055.

Reaction sequence 50 (genes listed for only part of it):
Step 1: D-Glyceraldehyde 3-phosphate + Pyruvate <=> 1-Deoxy-D-xylulose 5-phosphate. Pyruvate + D-Glyceraldehyde 3-phosphate <=> 1-Deoxy-D-xylulose 5-phosphate + CO2 (R05636, EC 2.2.1.7). Catalysed by 1-deoxy-D-xylulose-5-phosphate synthase: B5P37_11650.
Step 2: 1-Deoxy-D-xylulose 5-phosphate <=> 2-C-Methyl-D-erythritol 4-phosphate. 2-C-Methyl-D-erythritol 4-phosphate + NADP+ <=> 1-Deoxy-D-xylulose 5-phosphate + NADPH + H+ (R05688, EC 1.1.1.267). Catalysed by 1-deoxy-D-xylulose-5-phosphate reductoisomerase: B5P37_10460.
Step 3: 2-C-Methyl-D-erythritol 4-phosphate <=> 4-(Cytidine 5'-diphospho)-2-C-methyl-D-erythritol. 2-C-Methyl-D-erythritol 4-phosphate + CTP <=> 4-(Cytidine 5'-diphospho)-2-C-methyl-D-erythritol + Diphosphate (R05633, EC 2.7.7.60). Catalysed by 2-C-methyl-D-erythritol 4-phosphate cytidylyltransferase: B5P37_07055.
Step 4: 4-(Cytidine 5'-diphospho)-2-C-methyl-D-erythritol <=> 2-Phospho-4-(cytidine 5'-diphospho)-2-C-methyl-D-erythritol. 4-(Cytidine 5'-diphospho)-2-C-methyl-D-erythritol + ATP <=> 2-Phospho-4-(cytidine 5'-diphospho)-2-C-methyl-D-erythritol + ADP (R05634, EC 2.7.1.148). Catalysed by 4-diphosphocytidyl-2-C-methyl-D-erythritol kinase: B5P37_06775.
Step 5: 2-Phospho-4-(cytidine 5'-diphospho)-2-C-methyl-D-erythritol <=> 2-C-Methyl-D-erythritol 2,4-cyclodiphosphate. Reaction R05637. No gene is listed for this step.
Step 6: 2-C-Methyl-D-erythritol 2,4-cyclodiphosphate <=> 1-Hydroxy-2-methyl-2-butenyl 4-diphosphate. 2-C-Methyl-D-erythritol 2,4-cyclodiphosphate + 2 Reduced ferredoxin <=> 1-Hydroxy-2-methyl-2-butenyl 4-diphosphate + H2O + 2 Oxidized ferredoxin (R08689, EC 1.17.7.1). Catalysed by (E)-4-hydroxy-3-methylbut-2-enyl-diphosphate synthase: B5P37_00120. Alternatively: 1-Hydroxy-2-methyl-2-butenyl 4-diphosphate + H2O + Oxidized flavodoxin <=> 2-C-Methyl-D-erythritol 2,4-cyclodiphosphate + Reduced flavodoxin (R10859, EC 1.17.7.3). Catalysed by (E)-4-hydroxy-3-methylbut-2-enyl-diphosphate synthase: B5P37_00120.
Step 7: 1-Hydroxy-2-methyl-2-butenyl 4-diphosphate <=> Isopentenyl diphosphate. 1-Hydroxy-2-methyl-2-butenyl 4-diphosphate + 2 Reduced ferredoxin + 2 H+ <=> Isopentenyl diphosphate + 2 Oxidized ferredoxin + H2O (R05884, EC 1.17.7.4). Catalysed by 4-hydroxy-3-methylbut-2-en-1-yl diphosphate reductase: B5P37_00150.
Step 8: Isopentenyl diphosphate <=> Dimethylallyl diphosphate (R01123, EC 5.3.3.2). Catalysed by isopentenyl-diphosphate Delta-isomerase: B5P37_03840.

Reaction sequence 51 (genes listed for only part of it):
Step 1: Malonyl-[acyl-carrier protein] <=> Malonyl-[acp] methyl ester. Reaction R09543. No gene is listed for this step.
Step 2: Malonyl-[acp] methyl ester <=> 3-Ketoglutaryl-[acp] methyl ester. Malonyl-[acp] methyl ester + Malonyl-[acyl-carrier protein] <=> 3-Ketoglutaryl-[acp] methyl ester + CO2 + Acyl-carrier protein (R10115, EC 2.3.1.179). Catalysed by 3-oxoacyl-[acyl-carrier-protein] synthase II: B5P37_08875.
Step 3: 3-Ketoglutaryl-[acp] methyl ester <=> 3-Hydroxyglutaryl-[acp] methyl ester. 3-Ketoglutaryl-[acp] methyl ester + NADPH + H+ <=> 3-Hydroxyglutaryl-[acp] methyl ester + NADP+ (R10116, EC 1.1.1.100). Catalysed by 3-oxoacyl-[acyl-carrier protein] reductase: B5P37_10295, B5P37_10585.
Step 4: 3-Hydroxyglutaryl-[acp] methyl ester <=> Enoylglutaryl-[acp] methyl ester. 3-Hydroxyglutaryl-[acp] methyl ester <=> Enoylglutaryl-[acp] methyl ester + H2O (R10117, EC 4.2.1.59). Catalysed by 3-hydroxyacyl-[acyl-carrier-protein] dehydratase: B5P37_02500.
Step 5: Enoylglutaryl-[acp] methyl ester <=> Glutaryl-[acp] methyl ester. Enoylglutaryl-[acp] methyl ester + NADPH + H+ <=> Glutaryl-[acp] methyl ester + NADP+ (R10118, EC 1.3.1.10). Catalysed by enoyl-[acyl-carrier protein] reductase I: B5P37_09035.
Step 6: Glutaryl-[acp] methyl ester <=> 3-Ketopimeloyl-[acp] methyl ester. Glutaryl-[acp] methyl ester + Malonyl-[acyl-carrier protein] <=> 3-Ketopimeloyl-[acp] methyl ester + CO2 + Acyl-carrier protein (R10119, EC 2.3.1.179). Catalysed by 3-oxoacyl-[acyl-carrier-protein] synthase II: B5P37_08875.
Step 7: 3-Ketopimeloyl-[acp] methyl ester <=> 3-Hydroxypimeloyl-[acp] methyl ester. 3-Ketopimeloyl-[acp] methyl ester + NADPH + H+ <=> 3-Hydroxypimeloyl-[acp] methyl ester + NADP+ (R10120, EC 1.1.1.100). Catalysed by 3-oxoacyl-[acyl-carrier protein] reductase: B5P37_10295, B5P37_10585.
Step 8: 3-Hydroxypimeloyl-[acp] methyl ester <=> Enoylpimeloyl-[acp] methyl ester. 3-Hydroxypimeloyl-[acp] methyl ester <=> Enoylpimeloyl-[acp] methyl ester + H2O (R10121, EC 4.2.1.59). Catalysed by 3-hydroxyacyl-[acyl-carrier-protein] dehydratase: B5P37_02500.
Step 9: Enoylpimeloyl-[acp] methyl ester <=> Pimeloyl-[acyl-carrier protein] methyl ester. Enoylpimeloyl-[acp] methyl ester + NADPH + H+ <=> Pimeloyl-[acyl-carrier protein] methyl ester + NADP+ (R10122, EC 1.3.1.10). Catalysed by enoyl-[acyl-carrier protein] reductase I: B5P37_09035.
Step 10: Pimeloyl-[acyl-carrier protein] methyl ester <=> Pimeloyl-[acyl-carrier protein]. Reaction R09725. No gene is listed for this step.

Reaction sequence 52 (genes listed for only part of it):
Step 1: Sulfur-carrier protein <=> Adenylyl-[sulfur-carrier protein]. Sulfur-carrier protein + ATP <=> Adenylyl-[sulfur-carrier protein] + Diphosphate (R07459, EC 2.7.7.73). Catalysed by sulfur carrier protein ThiS adenylyltransferase: B5P37_07785.
Step 2: Adenylyl-[sulfur-carrier protein] <=> Thiocarboxy-[sulfur-carrier protein]. [Enzyme]-S-sulfanylcysteine + Adenylyl-[sulfur-carrier protein] + Reduced acceptor <=> AMP + Thiocarboxy-[sulfur-carrier protein] + [Enzyme]-cysteine + Acceptor (R07461, EC 2.8.1.4). Catalysed by tRNA uracil 4-sulfurtransferase: B5P37_00865.
Step 3: New starting compound: Glycine <=> Iminoglycine. Glycine + Oxygen <=> Iminoglycine + Hydrogen peroxide (R07463, EC 1.4.3.19). Catalysed by glycine oxidase: B5P37_06265.
Step 4: 1-Deoxy-D-xylulose 5-phosphate + Iminoglycine + Thiocarboxy-[sulfur-carrier protein] <=> 2-[(2R,5Z)-2-Carboxy-4-methylthiazol-5(2H)-ylidene]ethyl phosphate. 1-Deoxy-D-xylulose 5-phosphate + Iminoglycine + Thiocarboxy-[sulfur-carrier protein] <=> 2-[(2R,5Z)-2-Carboxy-4-methylthiazol-5(2H)-ylidene]ethyl phosphate + Sulfur-carrier protein + 2 H2O (R10247, EC 2.8.1.10). Catalysed by thiazole synthase: B5P37_07780.
Step 5: 2-[(2R,5Z)-2-Carboxy-4-methylthiazol-5(2H)-ylidene]ethyl phosphate <=> 2-(2-Carboxy-4-methylthiazol-5-yl)ethyl phosphate (R09977, EC 5.3.99.10). Catalysed by thiazole tautomerase (transcriptional regulator TenI): B5P37_07770.
Step 6: New starting compound: Aminoimidazole ribotide <=> 4-Amino-2-methyl-5-(phosphooxymethyl)pyrimidine. Aminoimidazole ribotide + S-Adenosyl-L-methionine <=> 4-Amino-2-methyl-5-(phosphooxymethyl)pyrimidine + 5'-Deoxyadenosine + L-Methionine + Formate + CO (R03472, EC 4.1.99.17). Catalysed by phosphomethylpyrimidine synthase: B5P37_04860.
Step 7: 4-Amino-2-methyl-5-(phosphooxymethyl)pyrimidine <=> 4-Amino-5-hydroxymethyl-2-methylpyrimidine diphosphate. Reaction R04509 (B5P37_02480), as in step 3 of reaction sequence 34.
Step 8: 4-Amino-5-hydroxymethyl-2-methylpyrimidine diphosphate + 2-(2-Carboxy-4-methylthiazol-5-yl)ethyl phosphate <=> Thiamin monophosphate. 4-Amino-5-hydroxymethyl-2-methylpyrimidine diphosphate + 2-(2-Carboxy-4-methylthiazol-5-yl)ethyl phosphate <=> Thiamin monophosphate + Diphosphate + CO2 (R10712, EC 2.5.1.3). Catalysed by thiamine-phosphate pyrophosphorylase: B5P37_02470.
Step 9: Thiamin monophosphate <=> Thiamin diphosphate. Reaction R00617. No gene is listed for this step.

Reaction sequence 53 (genes listed for only part of it):
Step 1: L-Aspartate <=> 4-Phospho-L-aspartate. Reaction R00480. No gene is listed for this step.
Step 2: 4-Phospho-L-aspartate <=> L-Aspartate 4-semialdehyde. Reaction R02291 (B5P37_11085), as in step 2 of reaction sequence 49.
Step 3: L-Aspartate 4-semialdehyde <=> (2S,4S)-4-Hydroxy-2,3,4,5-tetrahydrodipicolinate. L-Aspartate 4-semialdehyde + Pyruvate <=> (2S,4S)-4-Hydroxy-2,3,4,5-tetrahydrodipicolinate + H2O (R10147, EC 4.3.3.7). Catalysed by 4-hydroxy-tetrahydrodipicolinate synthase: B5P37_11090.
Step 4: (2S,4S)-4-Hydroxy-2,3,4,5-tetrahydrodipicolinate <=> 2,3,4,5-Tetrahydrodipicolinate. 2,3,4,5-Tetrahydrodipicolinate + NAD+ + H2O <=> (2S,4S)-4-Hydroxy-2,3,4,5-tetrahydrodipicolinate + NADH + H+ (R04198, EC 1.17.1.8). Catalysed by 4-hydroxy-tetrahydrodipicolinate reductase: B5P37_11095. Alternatively: 2,3,4,5-Tetrahydrodipicolinate + NADP+ + H2O <=> (2S,4S)-4-Hydroxy-2,3,4,5-tetrahydrodipicolinate + NADPH + H+ (R04199, EC 1.17.1.8). Catalysed by 4-hydroxy-tetrahydrodipicolinate reductase: B5P37_11095.
Step 5: 2,3,4,5-Tetrahydrodipicolinate <=> N-Acetyl-L-2-amino-6-oxopimelate. 2,3,4,5-Tetrahydrodipicolinate + Acetyl-CoA + H2O <=> N-Acetyl-L-2-amino-6-oxopimelate + CoA (R04364, EC 2.3.1.89). Catalysed by tetrahydrodipicolinate N-acetyltransferase: B5P37_11100.
Step 6: N-Acetyl-L-2-amino-6-oxopimelate <=> N6-Acetyl-LL-2,6-diaminoheptanedioate. N6-Acetyl-LL-2,6-diaminoheptanedioate + 2-Oxoglutarate <=> N-Acetyl-L-2-amino-6-oxopimelate + L-Glutamate (R04467, EC 2.6.1.-). Catalysed by aminotransferase: B5P37_05310, B5P37_09255.
Step 7: N6-Acetyl-LL-2,6-diaminoheptanedioate <=> LL-2,6-Diaminoheptanedioate. Reaction R02733. No gene is listed for this step.
Step 8: LL-2,6-Diaminoheptanedioate <=> meso-2,6-Diaminoheptanedioate. Reaction R02735. No gene is listed for this step.
Step 9: meso-2,6-Diaminoheptanedioate <=> L-Lysine. meso-2,6-Diaminoheptanedioate <=> L-Lysine + CO2 (R00451, EC 4.1.1.20). Catalysed by diaminopimelate decarboxylase: B5P37_11115.

Reaction sequence 54 (genes listed for only part of it):
Step 1: Oxaloacetate + Propanoyl-CoA <=> 2-Methylcitrate. 2-Methylcitrate + CoA <=> Propanoyl-CoA + Oxaloacetate + H2O (R00931, EC 2.3.3.5). Catalysed by 2-methylcitrate synthase: B5P37_00760.
Step 2: 2-Methylcitrate <=> 2-Methyl-trans-aconitate. Reaction R11263. No gene is listed for this step.
Step 3: 2-Methyl-trans-aconitate <=> (Z)-But-2-ene-1,2,3-tricarboxylate. Reaction R11264. No gene is listed for this step.
Step 4: (Z)-But-2-ene-1,2,3-tricarboxylate <=> (2S,3R)-3-Hydroxybutane-1,2,3-tricarboxylate. (2S,3R)-3-Hydroxybutane-1,2,3-tricarboxylate <=> (Z)-But-2-ene-1,2,3-tricarboxylate + H2O (R04425, EC 4.2.1.99). Catalysed by aconitate hydratase A / 2-methylisocitrate dehydratase: B5P37_10960.
Step 5: (2S,3R)-3-Hydroxybutane-1,2,3-tricarboxylate <=> Succinate. Reaction R00409. No gene is listed for this step.
Step 6: Succinate <=> Fumarate. Reaction R02164 (B5P37_09785, B5P37_09790, B5P37_09780), as in step 8 of reaction sequence 2.
Step 7: Fumarate <=> (S)-Malate. Reaction R01082 (B5P37_01500), as in step 9 of reaction sequence 2.
Step 8: (S)-Malate <=> Oxaloacetate. Reaction R00342 (B5P37_07880), as in step 10 of reaction sequence 2. Alternatively: Reaction R00361 (B5P37_03915, B5P37_05220), as in step 10 of reaction sequence 2.

Reaction sequence 55 (genes listed for only part of it):
Step 1: L-Glutamine <=> Carbamoyl phosphate. 2 ATP + L-Glutamine + HCO3- + H2O <=> 2 ADP + Orthophosphate + L-Glutamate + Carbamoyl phosphate (R00575, EC 6.3.5.5). Catalysed by carbamoyl-phosphate synthase large subunit: B5P37_10070; carbamoyl-phosphate synthase small subunit: B5P37_10065.
Step 2: Carbamoyl phosphate <=> N-Carbamoyl-L-aspartate. Reaction R01397. No gene is listed for this step.
Step 3: N-Carbamoyl-L-aspartate <=> (S)-Dihydroorotate. (S)-Dihydroorotate + H2O <=> N-Carbamoyl-L-aspartate (R01993, EC 3.5.2.3). Catalysed by dihydroorotase: B5P37_10060.
Step 4: (S)-Dihydroorotate <=> Orotate. (S)-Dihydroorotate + NAD+ <=> Orotate + H+ + NADH (R01869, EC 1.3.1.14). Catalysed by dihydroorotate dehydrogenase electron transfer subunit: B5P37_10075; dihydroorotate dehydrogenase (NAD+) catalytic subunit: B5P37_10080.
Step 5: Orotate + 5-Phospho-alpha-D-ribose 1-diphosphate <=> Orotidine 5'-phosphate. Orotidine 5'-phosphate + Diphosphate <=> Orotate + 5-Phospho-alpha-D-ribose 1-diphosphate (R01870, EC 2.4.2.10). Catalysed by orotate phosphoribosyltransferase: B5P37_10090.
Step 6: Orotidine 5'-phosphate <=> UMP. Orotidine 5'-phosphate <=> UMP + CO2 (R00965, EC 4.1.1.23). Catalysed by orotidine-5'-phosphate decarboxylase: B5P37_10085.

Reaction sequence 56 (genes listed for only part of it):
Step 1: UDP <=> dUDP. Reaction R02018 (B5P37_08045, B5P37_08050), as in step 7 of reaction sequence 12.
Step 2: dUDP <=> dUTP. Reaction R02331 (B5P37_11400), as in step 8 of reaction sequence 12.
Step 3: dUTP <=> dUMP. Reaction R02100. No gene is listed for this step.
Step 4: dUMP <=> dTMP. dUMP + 5,10-Methylenetetrahydrofolate <=> Dihydrofolate + dTMP (R02101, EC 2.1.1.45). Catalysed by thymidylate synthase: B5P37_11240.
Step 5: dTMP <=> dTDP. ATP + dTMP <=> ADP + dTDP (R02094, EC 2.7.4.9). Catalysed by dTMP kinase: B5P37_06710.
Step 6: dTDP <=> dTTP. ATP + dTDP <=> ADP + dTTP (R02093, EC 2.7.4.6). Catalysed by nucleoside-diphosphate kinase: B5P37_11400.

Reaction sequence 57 (genes listed for only part of it):
Step 1: Acetyl-CoA <=> Malonyl-CoA. ATP + Acetyl-CoA + HCO3- <=> ADP + Orthophosphate + Malonyl-CoA (R00742, EC 6.4.1.2). Catalysed by acetyl-CoA carboxylase, biotin carboxylase subunit: B5P37_00365, B5P37_11680; acetyl-CoA carboxylase carboxyl transferase subunit alpha: B5P37_00775; acetyl-CoA carboxylase biotin carboxyl carrier protein: B5P37_00370, B5P37_11685.
Step 2: Malonyl-CoA <=> Malonyl-[acyl-carrier protein]. Malonyl-CoA + Acyl-carrier protein <=> CoA + Malonyl-[acyl-carrier protein] (R01626, EC 2.3.1.39). Catalysed by [acyl-carrier-protein] S-malonyltransferase: B5P37_10290.
Step 3: From the substrate of step 1: Acetyl-CoA <=> Acetyl-[acyl-carrier protein]. Reaction R01624. No gene is listed for this step.
Step 4: Acetyl-[acyl-carrier protein] + Malonyl-[acyl-carrier protein] <=> Acetoacetyl-[acp]. Reaction R04355 (B5P37_08875), as in step 1 of reaction sequence 1.

This pathway is Metabolic pathways - Staphylococcus lutrae.
KEGG pathway slz01100
